De Novo Triacylglycerol Biosynthesis TG(18:0/24:0/18:1(11Z)) (PW134755)

Organism: Mus musculus
Category: Metabolic
Propagated by homology from PW019252

Description:
A triglyceride (TG, triacylglycerol, TAG, or triacylglyceride) is an ester derived from glycerol and three fatty acids. Triglycerides are the main constituents of body fat in humans and other animals, as well as vegetable fat. They are also present in the blood to enable the bidirectional transference of adipose fat and blood glucose from the liver, and are a major component of human skin oils. (Wikipedia) De novo biosynthesis of triglycerides is also known as the phosphatidic acid pathway, and it is mainly associated with the liver and adipose tissue. All membrane-localized enzymes are coloured dark green in the image. First, dihydroxyacetone phosphate (or glycerone phosphate) from glycolysis is used by the cytosolic enzyme glycerol-3-phosphate dehydrogenase [NAD(+)] to synthesize sn-glycerol 3-phosphate. Second, the mitochondrial outer membrane enzyme glycerol-3-phosphate acyltransferase esterifies an acyl-group to the sn-1 position of sn-glycerol 3-phosphate to form 1-acyl-sn-glycerol 3-phosphate (lysophosphatidic acid or LPA). The next three steps are localized to the endoplasmic reticulum membrane. The enzyme 1-acyl-sn-glycerol-3-phosphate acyltransferase converts LPA into phosphatidic acid (1,2-diacyl-sn-glycerol 3-phosphate) by esterifying an acyl-group to the sn-2 position of the glycerol backbone. Next, magnesium-dependent phosphatidate phosphatase catalyzes the conversion of phosphatidic acid into diacylglycerol. Last, the enzyme diacylglycerol O-acyltransferase synthesizes triacylglycerol from diacylglycerol and a fatty acyl-CoA.

Proteins:
Glycerol-3-phosphate dehydrogenase [NAD(+)], cytoplasmic (Gpd1, P13707)

Metabolites:
cis-Vaccenoyl-CoA; Coenzyme A; DG(18:0/24:0/0:0); Dihydroxyacetone phosphate; Glycerol 3-phosphate; Hydrogen Ion; LysoPA(18:0/0:0); NAD; NADH; PA(18:0/24:0); Phosphate; Stearoyl-CoA; Tetracosanoyl-CoA  ; TG(18:0/24:0/18:1(11Z)); Water

Reactions among these elements:
1. Dihydroxyacetone phosphate + NADH => Glycerol 3-phosphate + NAD; catalysed by Glycerol-3-phosphate dehydrogenase [NAD(+)], cytoplasmic (Gpd1)
2. Stearoyl-CoA + Glycerol 3-phosphate => Coenzyme A + LysoPA(18:0/0:0); catalysed by Glycerol-3-phosphate acyltransferase (Gpam), glycerol-3-phosphate acyltransferase
3. LysoPA(18:0/0:0) + Tetracosanoyl-CoA   => Coenzyme A + PA(18:0/24:0); catalysed by 1-Acyl-sn-glycerol-3-phosphate acyltransferase (Agpat2)
4. PA(18:0/24:0) + Water => DG(18:0/24:0/0:0) + Phosphate; catalysed by Phosphatidate phosphatase (Lpin1)
5. DG(18:0/24:0/0:0) + cis-Vaccenoyl-CoA => TG(18:0/24:0/18:1(11Z)) + Coenzyme A; catalysed by Diacylglycerol O-acyltransferase